# Cardiolipin Biosynthesis CL(18:1(11Z)/16:0/18:1(9Z)/16:1(9Z)) (SMP0078625, PW079641)

Organism: Bos taurus
Category: Metabolite Pathway / Metabolic
Propagated by homology from SMP0028427

## Description
Cardiolipin (CL) is an important component of the inner mitochondrial membrane where it constitutes about 20% of the total lipid composition. It is essential for the optimal function of numerous enzymes that are involved in mitochondrial energy metabolism. (Wikipedia) Cardiolipin biosynthesis occurs mainly in the mitochondria, but there also exists an alternative synthesis route for CDP-diacylglycerol that takes place in the endoplasmic reticulum. This second route may supplement this pathway. All membrane-localized enzymes are coloured dark green in the image. First, dihydroxyacetone phosphate (or glycerone phosphate) from glycolysis is used by the cytosolic enzyme glycerol-3-phosphate dehydrogenase [NAD(+)] to synthesize sn-glycerol 3-phosphate. Second, the mitochondrial outer membrane enzyme glycerol-3-phosphate acyltransferase esterifies an acyl-group to the sn-1 position of sn-glycerol 3-phosphate to form 1-acyl-sn-glycerol 3-phosphate (lysophosphatidic acid or LPA). Third, the enzyme 1-acyl-sn-glycerol-3-phosphate acyltransferase converts LPA into phosphatidic acid (PA or 1,2-diacyl-sn-glycerol 3-phosphate) by esterifying an acyl-group to the sn-2 position of the glycerol backbone. PA is then transferred to the inner mitochondrial membrane to continue cardiolipin synthesis. Fourth, magnesium-dependent phosphatidate cytidylyltransferase catalyzes the conversion of PA into CDP-diacylglycerol. Fifth, CDP-diacylglycerol--glycerol-3-phosphate 3-phosphatidyltransferase synthesizes phosphatidylglycerophosphate (PGP). Sixth, phosphatidylglycerophosphatase and protein-tyrosine phosphatase dephosphorylates PGP to form phosphatidylglycerol (PG). Last, cardiolipin synthase catalyzes the synthesis of cardiolipin by transferring a phosphatidyl group from a second CDP-diacylglycerol to PG. It requires a divalent metal cation cofactor.

## Reactions and transport
1. NADH + Dihydroxyacetone phosphate + Hydrogen Ion => NAD + Glycerol 3-phosphate; catalyst: Glycerol-3-phosphate dehydrogenase [NAD(+)], cytoplasmic (GPD1)
2. Glycerol 3-phosphate + cis-Vaccenoyl-CoA => Coenzyme A + LPA(18:1(11Z)/0:0); catalyst: Dihydroxyacetone phosphate acyltransferase (GNPAT)
3. Palmityl-CoA + LPA(18:1(11Z)/0:0) => Coenzyme A + PA(18:1(11Z)/16:0); catalyst: 1-acyl-sn-glycerol-3-phosphate acyltransferase delta (AGPAT4)
4. Transport: PA(18:1(11Z)/16:0) [Mitochondrial Outer Membrane] => PA(18:1(11Z)/16:0) [Mitochondrial Inner Membrane]
5. Cytidine triphosphate + PA(18:1(11Z)/16:0) => CDP-DG(18:1(11Z)/16:0) + Pyrophosphate; catalyst: Phosphatidate cytidylyltransferase 2 (CDS2); EC 2.7.7.41
6. CDP-DG(18:1(11Z)/16:0) + Glycerol 3-phosphate => Cytidine monophosphate + PGP(18:1(11Z)/16:0); catalyst: CDP-diacylglycerol--glycerol-3-phosphate 3-phosphatidyltransferase, mitochondrial (PGS1); EC 2.7.8.5
7. Water + PGP(18:1(11Z)/16:0) => PG(18:1(11Z)/16:0) + Phosphate; catalyst: Protein tyrosine phosphatase, mitochondrial 1 (PTPMT1)
8. PG(18:1(11Z)/16:0) + CDP-DG(18:1(9Z)/16:1(9Z)) => Cytidine monophosphate + CL(18:1(11Z)/16:0/18:1(9Z)/16:1(9Z)); catalyst: CRLS1 protein (CRLS1)

## Linked pathways
Glycolysis via Dihydroxyacetone phosphate

## Proteins
Glycerol-3-phosphate dehydrogenase [NAD(+)], cytoplasmic (GPD1, Q5EA88); Phosphatidate cytidylyltransferase 2 (CDS2, A0JNC1); Dihydroxyacetone phosphate acyltransferase (GNPAT, A4IF87); CDP-diacylglycerol--glycerol-3-phosphate 3-phosphatidyltransferase, mitochondrial (PGS1, Q2KJ28); CRLS1 protein (CRLS1, A5PJS7); Protein tyrosine phosphatase, mitochondrial 1 (PTPMT1, Q2NKZ7); 1-acyl-sn-glycerol-3-phosphate acyltransferase delta (AGPAT4, Q5E9R2)

## Metabolites
CDP-DG(18:1(11Z)/16:0); CDP-DG(18:1(9Z)/16:1(9Z)); CL(18:1(11Z)/16:0/18:1(9Z)/16:1(9Z)); Coenzyme A; Cytidine monophosphate; Cytidine triphosphate; Dihydroxyacetone phosphate; Glycerol 3-phosphate; Hydrogen Ion; LPA(18:1(11Z)/0:0); NAD; NADH; PA(18:1(11Z)/16:0); PG(18:1(11Z)/16:0); PGP(18:1(11Z)/16:0); Palmityl-CoA; Phosphate; Pyrophosphate; Water; cis-Vaccenoyl-CoA

## References
PMID 22409430, PMID 16305752, PMID 19393038